Cysteine and methionine metabolism in Prevotella sp. RUG457 & sp. RUG782 & sp. CAG:386 (metagenomic species pangenome msp_0084)
Subsystem of Gut microbiome atlas model msp_0084, a genome-scale metabolic model of Prevotella sp. RUG457 & sp. RUG782 & sp. CAG:386 (metagenomic species pangenome msp_0084). It holds 26 reactions.
The model file names no subsystems; reactions are grouped by the subsystem or pathway that their identifiers have in BiGG, VMH, KEGG or MetaCyc, so a group may be only a fragment of its pathway.

reaction | equation | compartment | EC | gene rule | PMID
rxn00423: serine O-acetyltransferase | Acetyl-CoA + L-Serine -> CoA + O-Acetyl-L-serine | cytosol | 2.3.1.30 | - | -
rxn00649: O3-Acetyl-L-serine acetate-lyase (adding hydrogen sulfide) | H2S + O-Acetyl-L-serine -> Acetate + H+ + L-Cysteine | cytosol | 2.5.1.47, 2.5.1.65, 4.2.99.8 | - | -
rxn00566: L-Cysteine L-homocysteine-lyase (deaminating) | H2O + L-Cysteine -> NH3 + Pyruvate + H2S | cytosol | 4.1.99.1, 4.4.1.1, 4.4.1.8 | - | -
rxn01735: L-Cystine Lysteine-lyase (deaminating) | H2O + L-Cystine <-> NH3 + Pyruvate + Thiocysteine | cytosol | 4.4.1.1, 4.4.1.8 | - | -
rxn00952: O-Acetyl-L-homoserine acetate-lyase (adding methanethiol) | H2S + O-Acetyl-L-homoserine -> Acetate + H+ + Homocysteine | cytosol | 2.5.1.49, 4.2.99.8, 4.2.99.10 | - | -
rxn00141: S-Adenosyl-L-homocysteine hydrolase | Adenosine + Homocysteine -> H2O + S-Adenosyl-homocysteine | cytosol | 3.3.1.1 | - | -
rxn00143: S-Adenosyl-L-homocysteine homocysteinylribohydrolase | H2O + S-Adenosyl-homocysteine <-> Adenine + S-Ribosylhomocysteine | cytosol | 3.2.2.9 | - | -
rxn01021: Methylthioadenosine methylthioribohydrolase | H2O + 5-Methylthioadenosine <-> Adenine + 5-Methylthio-D-ribose | cytosol | 3.2.2.16, 3.2.2.9 | - | -
rxn00693: 5-Methyltetrahydrofolate:L-homocysteine S-methyltransferase | 5-Methyltetrahydrofolate + Homocysteine -> L-Methionine + Tetrahydrofolate | cytosol | 2.1.1.13, 2.1.1.14 | - | -
rxn00126: ATP:L-methione S-adenosyltransferase | H2O + ATP + L-Methionine <-> Phosphate + PPi + S-Adenosyl-L-methionine | cytosol | 2.5.1.6 | - | -
rxn00127: S-Adenosyl-L-methionine carboxy-lyase | S-Adenosyl-L-methionine + H+ -> CO2 + S-Adenosylmethioninamine | cytosol | 4.1.1.50 | - | -
rxn01406: S-Adenosylmethioninamine:putrescine 3-aminopropyltransferase | Putrescine + S-Adenosylmethioninamine -> H+ + 5-Methylthioadenosine + Spermidine | cytosol | 2.5.1.16 | - | -
rxn02061: S-Adenosylmethioninamine:putrescine 3-aminopropyltransferase | Spermidine + S-Adenosylmethioninamine -> H+ + 5-Methylthioadenosine + Spermine | cytosol | 2.5.1.16, 2.5.1.22 | - | -
rxn06799: S-Adenosyl-L-methionine:DNA (cytosine-5-)-methyltransferase | S-Adenosyl-L-methionine + DNA cytosine -> S-Adenosyl-homocysteine + H+ + DNA 5-methylcytosine | cytosol | 2.1.1.37 | - | -
rxn05108: 2-keto-4-methylthiobutyrate transamination | L-Glutamate + 4-methylthio 2-oxobutyrate <-> 2-Oxoglutarate + L-Methionine | cytosol | 2.6.1.5, 2.6.1.57 | - | -
rxn00647: L-Cysteine:2-oxoglutarate aminotransferase | 2-Oxoglutarate + L-Cysteine <-> L-Glutamate + Mercaptopyruvate | cytosol | 2.6.1.3, 2.6.1.1 | - | -
rxn01757: L-Cysteate:2-oxoglutarate aminotransferase | 2-Oxoglutarate + L-Cysteate <-> L-Glutamate + 3-Sulfopyruvate | cytosol | 2.6.1.1 | - | -
rxn01906: 3-Sulfino-L-alanine:2-oxoglutarate aminotransferase | L-Glutamate + 3-Sulfinopyruvate -> 2-Oxoglutarate + 3-Sulfinoalanine | cytosol | 2.6.1.1 | - | -
rxn02228: 3-Mercaptolactate:NAD+ oxidoreductase | NADH + H+ + Mercaptopyruvate -> NAD + 3-Mercaptolactate | cytosol | 1.1.1.27 | - | -
rxn02229: 3-Mercaptopyruvate:cyanide sulfurtransferase | Sulfite + Mercaptopyruvate -> Pyruvate + H+ + H2S2O3 | cytosol | 2.8.1.2 | - | -
rxn06078: O-Acetyl-L-homoserine acetate-lyase (adding methanethiol) | H2S2O3 + O-Acetyl-L-homoserine + trdrd -> Acetate + Sulfite + Homocysteine + trdox | cytosol | 2.5.1.49 | - | -
rxn03052: 5-Methyltetrahydropteroyltri-L-glutamate:L-homocysteine | 5-Methyltetrahydropteroyltri-L-glutamate + Homocysteine -> L-Methionine + Tetrahydropteroyltri-L-glutamate | cytosol | 2.1.1.14 | - | -
rxn00426: L-Serine hydro-lyase (deaminating) | L-Serine <-> H2O + Dehydroalanine | cytosol | 4.3.1.17 | - | -
rxn01303: Acetyl-CoA:L-homoserine O-acetyltransferase | Acetyl-CoA + L-Homoserine -> CoA + O-Acetyl-L-homoserine | cytosol | 2.3.1.31 | - | -
rxn01304: Succinyl-CoA:L-homoserine O-succinyltransferase | Succinyl-CoA + L-Homoserine -> CoA + O-Succinyl-L-homoserine | cytosol | 2.3.1.46 | - | -
rxn06077: L-methionine:oxidized-thioredoxin S-oxidoreductase | L-Methionine S-oxide + trdrd -> H2O + L-Methionine + trdox | cytosol | 1.8.4.13, 1.8.4.14 | - | -